L-lysine biosynthesis III in an organism or community that the file does not name
Subsystem of output_orthofinder_from_LF82 (PaulineGHG/aucomana), a genome-scale metabolic model of an organism or community that the file does not name. It holds 5 reactions and 7 genes.

1. Aspartate-semialdehyde dehydrogenase (ASPARTATE-SEMIALDEHYDE-DEHYDROGENASE-RXN)
   NADP+ + L-aspartate 4-semialdehyde + phosphate ⇌ L-aspartyl-4-phosphate + NADPH + H+  (cytosol)
   Genes: EC042_3700

2. bifunctional aspartokinase/homoserine dehydrogenase II (ASPARTATEKIN-RXN)
   L-aspartate + ATP → L-aspartyl-4-phosphate + ADP  (cytosol)
   Genes: (EC042_4314) or (EC042_0001) or (EC042_4393)

3. Diaminopimelate decarboxylase (DIAMINOPIMDECARB-RXN)
   meso-diaminopimelate + H+ → L-lysine + CO2  (cytosol)
   Genes: EC042_3036

4. Dihydrodipicolinate synthase (DIHYDRODIPICSYN-RXN)
   pyruvate + L-aspartate 4-semialdehyde → (2S,4S)-4-hydroxy-2,3,4,5-tetrahydrodipicolinate + H2O + H+  (cytosol)
   Genes: EC042_2679

5. Dihydrodipicolinate reductase (RXN-14014)
   (2S,4S)-4-hydroxy-2,3,4,5-tetrahydrodipicolinate + NAD(P)H + H+ → (S)-2,3,4,5-tetrahydrodipicolinate + NAD(P)+ + H2O  (cytosol)
   Genes: EC042_0033